AGORA2 Streptococcus pneumoniae EU NP04: Purine catabolism
Organism: Streptococcus pneumoniae EU NP04
7 reactions and 6 genes.

- 5-amino-1-(5-phospho-D-ribosyl)imidazole-4-carboxylate + H+ => 5-amino-1-(5-phospho-D-ribosyl)imidazole + CO2 in the cytosol. 5aizc decarboxylase (EC 4.1.1.21), encoded by (CN48_RS04135 and CN48_RS04130) or CN48_RS04135 or CN48_RS04130.
- 2-deoxyadenosine + phosphate <=> 2-Deoxy-D-ribose 1-phosphate + Adenine in the cytosol. Purine-Nucleoside Phosphorylase (Deoxyadenosine) (EC 2.4.2.1), encoded by CN48_RS07630 or CN48_RS07610.
- Deoxyguanosine + phosphate <=> 2-Deoxy-D-ribose 1-phosphate + Guanine in the cytosol. Purine-Nucleoside Phosphorylase (Deoxyguanosine) (EC 2.4.2.1, 2.4.2.4), encoded by CN48_RS07630 or CN48_RS07610.
- Deoxyinosine + phosphate <=> 2-Deoxy-D-ribose 1-phosphate + Hypoxanthine in the cytosol. Purine-Nucleoside Phosphorylase (Deoxyinosine) (EC 2.4.2.1, 2.4.2.4), encoded by CN48_RS07630 or CN48_RS07610.
- Inosine + phosphate <=> Hypoxanthine + alpha-D-Ribose 1-phosphate in the cytosol. Purine-Nucleoside Phosphorylase (Inosine) (EC 2.4.2.1, 2.4.2.15), encoded by CN48_RS07610 or CN48_RS07630.
- Guanosine + phosphate <=> Guanine + alpha-D-Ribose 1-phosphate in the cytosol. Purine-Nucleoside Phosphorylase (Guanosine) (EC 2.4.2.1, 2.4.2.15), encoded by CN48_RS07630 or CN48_RS07610.
- 5-Phospho-alpha-D-ribose 1-diphosphate + Xanthine => Diphosphate + Xanthosine 5-phosphate in the cytosol. xanthine phosphoribosyltransferase (EC 2.4.2.22, 2.4.2.8), encoded by CN48_RS14050 or CN48_RS12260.